Organism: Saccharomyces cerevisiae
Category: Metabolite Pathway / Metabolic

Summary:
The biosynthesis of cardiolipin (CL) begins in the endoplasmic reticulum. Glycerone phosphate interacts with an NADPH resulting in the release of NADP and glycerol 3-phosphate. Glycerol 3-phosphate reacts with glycerol-3-phosphate O-acyltransferase resulting in the release of 1-acyl-sn-glycerol 3-phosphate (lysophosphatidic acid or LysoPA). The resulting compound reacts with an acyl-CoA via lysophosphatidate acyltransferase, resulting in the release of a phosphatidic acid (PA or 1,2-diacyl-sn-glycerol 3-phosphate). Phosphatidic acid is transported to the mitochondrial outer membrane. Once in, it gets transported into the mitochondrial inner membrane. The phosphatidic acid reacts with cytidine triphosphate through a phosphatidate cytidyltransferase resulting in the release of a CDP-diacylglycerol (CDP-DG). The resulting compound reacts with a glycerol 3-phosphate through a CDP-diacylglycerol-glycerol-3-phosphate 3-phosphatidyltransferase resulting in the release of cytidine monophosphate and phosphatidylglycerophosphate (PGP). PGP reacts with phosphatidylglycerophosphatase GEP4 resulting in the release of phosphatidylglycerol (PG). PG reacts with a CDP-DG through a cardiolipin synthase resulting in the release of CL and cytidine monophosphate. Cardiolipin remodelling begins with the removal of an acyl chain to form 1-monolysocardiolipin (1-MLCL) via the lipase Cld1p. This is followed by the enzyme Taz1p transferring an acyl chain from a phospholipid (e.g. phosphatidylcholine) to reform cardiolipin.

Steps:
1. Hydrogen Ion + Glycerone phosphate + NADPH => NADP + Glycerol 3-phosphate
2. (2E)-Hexadecenoyl-CoA + Glycerol 3-phosphate => Coenzyme A + 1-palmitoylglycerol 3-phosphate; enzyme: Glycerol-3-phosphate O-acyltransferase (GPT2, SCT1)
3. Palmityl-CoA + 1-palmitoylglycerol 3-phosphate => Coenzyme A + PA(14:0/14:1(11Z)); enzyme: oleoyl-CoA: lysophosphatidate acyltransferase (LOA1, ALE1, TGL4, SLC1, TGL5)
4. Transport: PA(14:0/14:1(11Z)) [Mitochondrial Outer Membrane] => PA(14:0/14:1(11Z)) [Inner Membrane]; transporter: Ups1/Mdm35p heterodimer (UPS1, MDM35)
5. Transport: PA(14:0/14:1(11Z)) [Endoplasmic Reticulum] => PA(14:0/14:1(11Z)) [Mitochondrial Outer Membrane]; transporter: ERMES COMPLEX (MMM1, MDM12, MDM10, MDM34)
6. PA(14:0/14:1(11Z)) + Cytidine triphosphate + Hydrogen Ion => CDP-DG(14:0/14:1(11Z)) + Pyrophosphate; enzyme: Phosphatidate cytidylyltransferase (CDS1, TAM41); EC 2.7.7.41
7. CDP-DG(14:0/14:1(11Z)) + Glycerol 3-phosphate => Cytidine monophosphate + PGP(16:0/16:0) + Hydrogen Ion; enzyme: CDP-diacylglycerol--glycerol-3-phosphate 3-phosphatidyltransferase (PGS1); EC 2.7.8.5
8. Water + PGP(16:0/16:0) => PG(16:0/16:0) + Phosphate; enzyme: Phosphatidylglycerophosphatase GEP4, mitochondrial (GEP4); EC 3.1.3.27
9. PG(16:0/16:0) + CDP-DG(18:1(11Z)/24:1(9Z)) => Cytidine monophosphate + Hydrogen Ion + CL(14:0/14:1(11Z)/18:1(11Z)/24:1(9Z)); enzyme: Cardiolipin synthase (CMP-forming) (CRD1); EC 2.7.8.41
10. CL(14:0/14:1(11Z)/18:1(11Z)/24:1(9Z)) => CL(14:0/14:1(11Z)/18:1(11Z)/24:1(9Z)) (the change is not specified)
11. CL(14:0/14:1(11Z)/18:1(11Z)/24:1(9Z)) => 1-MLCL(0:0/16:0/16:0/16:0); enzyme: lipase Cldp1 (CENPK1137D_3078)
12. 1-MLCL(0:0/16:0/16:0/16:0) => 2-MLCL(16:0/16:0/16:0/0:0)
13. 2-MLCL(16:0/16:0/16:0/0:0) => 2-MLCL(16:0/16:0/16:0/0:0) (the change is not specified)
14. 2-MLCL(16:0/16:0/16:0/0:0) => CL(14:0/14:1(11Z)/18:1(11Z)/24:1(9Z)); enzyme: transacylase Taz1p (CENPK1137D_1833)

Proteins:
Glycerol-3-phosphate O-acyltransferase 2 (GPT2, P36148); Glycerol-3-phosphate O-acyltransferase 1 (SCT1, P32784); acyl-CoA:lyso-phospholipid acyltransferase (ALE1, Q08548); Probable 1-acyl-sn-glycerol-3-phosphate acyltransferase (SLC1, P33333); Lipase 4 (TGL4, P36165); Lysophosphatidic acid:oleoyl-CoA acyltransferase 1 (LOA1, Q06508); Lipase 5 (TGL5, Q12043); CDP-diacylglycerol--glycerol-3-phosphate 3-phosphatidyltransferase (PGS1, P25578); Phosphatidate cytidylyltransferase, mitochondrial (TAM41, P53230); Phosphatidylglycerophosphatase GEP4, mitochondrial (GEP4, P38812); Protein UPS1, mitochondrial (UPS1, Q05776); Mitochondrial distribution and morphology protein 34 (MDM34, P53083); Phosphatidate cytidylyltransferase (CDS1, P38221); Mitochondrial distribution and morphology protein 35 (MDM35, O60200); Maintenance of mitochondrial morphology protein 1 (MMM1, P41800); Mitochondrial distribution and morphology protein 10 (MDM10, P18409); Mitochondrial distribution and morphology protein 12 (MDM12, Q92328); Cardiolipin synthase (CMP-forming) (CRD1, Q07560); lipase Cldp1 (CENPK1137D_3078, N1P9W4); transacylase Taz1p (CENPK1137D_1833, N1NWI7)

Metabolites:
(2E)-Hexadecenoyl-CoA; 1-MLCL(0:0/16:0/16:0/16:0); 1-palmitoylglycerol 3-phosphate; 2-MLCL(16:0/16:0/16:0/0:0); CDP-DG(14:0/14:1(11Z)); CDP-DG(18:1(11Z)/24:1(9Z)); CL(14:0/14:1(11Z)/18:1(11Z)/24:1(9Z)); Coenzyme A; Cytidine monophosphate; Cytidine triphosphate; Glycerol 3-phosphate; Glycerone phosphate; Hydrogen Ion; NADP; NADPH; PA(14:0/14:1(11Z)); PG(16:0/16:0); PGP(16:0/16:0); Palmityl-CoA; Phosphate; Pyrophosphate; Water

References:
PMID 8196651, PMID 7961476, PMID 15210723, PMID 7476212, PMID 8789261, PMID 9169874, PMID 11544256, PMID 8196765, PMID 24374639, PMID 7608137, PMID 1332308, PMID 8972579, PMID 8203164

Pathway: Cardiolipin Biosynthesis CL(14:0/14:1(11Z)/18:1(11Z)/24:1(9Z)) (SMP0007563, PW008421)